One subsystem of Lactobacillus sp. UMNPBX3 (Tjmoutinho/Lactobacillus), a genome-scale metabolic model of Lactobacillus sp. UMNPBX3: 6 reactions and 3 genes.
The model file names no subsystems; reactions are grouped by the subsystem or pathway that their identifiers have in BiGG, VMH, KEGG or MetaCyc, so a group may be only a fragment of its pathway.

reaction | equation | compartment | EC | gene rule | PMID
D-erythrose 4-phosphate:NAD+ oxidoreductase | H2O + NAD + D-Erythrose4-phosphate => NADH + 2 H+ + 4-Phosphoerythronate | cytosol | 1.2.1.72 | 2042044_._3_._peg_._146 | -
ATP:pyridoxal 5'-phosphotransferase | ATP + Pyridoxal <=> ADP + Pyridoxal phosphate + H+ | cytosol | 2.7.1.35 | 2042044_._3_._peg_._1767 | -
O-Phospho-4-hydroxy-L-threonine phospho-lyase (adding water) | H2O + 4-(Phosphonooxy)-threonine => Phosphate + 4-Hydroxy-L-threonine | cytosol | 4.2.3.1 | 2042044_._3_._peg_._1765 | -
ATP:pyridoxine 5'-phosphotransferase | ATP + Pyridoxol <=> ADP + H+ + Pyridoxine phosphate | cytosol | 2.7.1.-, 2.7.1.35 | 2042044_._3_._peg_._1767 | -
ATP:pyridoxal 5'-phosphotransferase | ATP + PM <=> ADP + H+ + Pyridoxamine phosphate | cytosol | 2.7.1.35 | 2042044_._3_._peg_._1767 | -
Pyridoxal 5-phosphate synthase | L-Glutamine + Glyceraldehyde3-phosphate + D-Ribulose5-phosphate => 3 H2O + Phosphate + Pyridoxal phosphate + L-Glutamate + H+ | cytosol | - | - | -

Subsystem: Vitamin B6 metabolism